One subsystem of SRR9274918.asm1 (Gibbons-Lab/2021_microbiome_course_data), a genome-scale metabolic model of an organism or community that the file does not name: 16 reactions and 20 genes.
The model file names no subsystems; reactions are grouped by the subsystem or pathway that their identifiers have in BiGG, VMH, KEGG or MetaCyc, so a group may be only a fragment of its pathway.

1. Aspartate kinase, EC 2.7.2.4
   L-Aspartate + ATP <-> 4-Phospho-L-aspartate + ADP  (cytosol)
   Genes: k141_102_5 or k141_113_60
   Rhea 23776, 23777; KEGG R00480; MetaNetX MNXR96085

2. Aspartate-semialdehyde dehydrogenase, EC 1.2.1.11
   L-Aspartate 4-semialdehyde + Nicotinamide adenine dinucleotide phosphate + Phosphate <-> 4-Phospho-L-aspartate + H+ + Nicotinamide adenine dinucleotide phosphate - reduced  (cytosol)
   Genes: k141_113_62
   Rhea 24284, 24285; KEGG R02291; MetaNetX MNXR96039

3. L-allo-threonine dehydrogenase, EC 1.1.1.381
   L-Allo-threonine + Nicotinamide adenine dinucleotide phosphate <-> L-2-Amino-3-oxobutanoate + H+ + Nicotinamide adenine dinucleotide phosphate - reduced  (cytosol)
   Rhea 30055, 30056; KEGG R10851; MetaNetX MNXR96121

4. Homoserine dehydrogenase (NADPH), EC 1.1.1.3
   L-Homoserine + Nicotinamide adenine dinucleotide phosphate <-> L-Aspartate 4-semialdehyde + H+ + Nicotinamide adenine dinucleotide phosphate - reduced  (cytosol)
   Genes: k141_113_60 or k141_13_17
   Rhea 15761, 15762; KEGG R01775; MetaNetX MNXR100734

5. Dihydrodipicolinate synthase
   L-Aspartate 4-semialdehyde + Pyruvate -> 2,3-Dihydrodipicolinate + 2 H2O + H+  (cytosol)
   Genes: k141_102_24
   Rhea 14845, 14846; MetaNetX MNXR125801

6. Dihydrodipicolinate reductase (NADPH), EC 1.3.1.26
   2,3-Dihydrodipicolinate + H+ + Nicotinamide adenine dinucleotide phosphate - reduced -> Nicotinamide adenine dinucleotide phosphate + 2,3,4,5-Tetrahydrodipicolinate  (cytosol)
   Genes: k141_102_23
   MetaNetX MNXR134418

7. Tetrahydrodipicolinate succinylase, EC 2.3.1.117
   H2O + Succinyl-CoA + 2,3,4,5-Tetrahydrodipicolinate -> Coenzyme A + N-Succinyl-2-L-amino-6-oxoheptanedioate  (cytosol)
   Genes: k141_41_7 or k141_77_34
   Rhea 17325, 17326; KEGG R04365; MetaNetX MNXR104806

8. Succinyldiaminopimelate transaminase, EC 2.6.1.17
   2-Oxoglutarate + N-Succinyl-LL-2,6-diaminoheptanedioate <-> L-Glutamate + N-Succinyl-2-L-amino-6-oxoheptanedioate  (cytosol)
   Genes: k141_16_5 or k141_1_36 or k141_41_26 or k141_75_4
   Rhea 11960, 11961; KEGG R04475; MetaNetX MNXR104301

9. Homoserine kinase, EC 2.7.1.39
   ATP + L-Homoserine -> ADP + H+ + O-Phospho-L-homoserine  (cytosol)
   Genes: k141_13_16
   Rhea 13985, 13986; KEGG R01771; MetaNetX MNXR100737

10. Threonine synthase, EC 4.2.3.1
   H2O + O-Phospho-L-homoserine -> Phosphate + L-Threonine  (cytosol)
   Genes: k141_18_56
   Rhea 10840, 10841; KEGG R01466; MetaNetX MNXR104846

11. Threonine aldolase, EC 4.1.2.48, 4.1.2.5
   L-Threonine -> Acetaldehyde + Glycine  (cytosol)
   Genes: k141_18_55 or k141_45_3
   Rhea 19625, 19626; KEGG R00751; MetaNetX MNXR104833

12. Succinyl-diaminopimelate desuccinylase, EC 3.5.1.18
   H2O + N-Succinyl-LL-2,6-diaminoheptanedioate -> LL-2,6-Diaminoheptanedioate + Succinate  (cytosol)
   Genes: k141_13_11
   Rhea 22608, 22609; KEGG R02734; MetaNetX MNXR104300

13. Diaminopimelate epimerase, EC 5.1.1.7
   LL-2,6-Diaminoheptanedioate <-> Meso-2,6-Diaminoheptanedioate  (cytosol)
   Genes: k141_25_44
   Rhea 15393, 15394; KEGG R02735; MetaNetX MNXR97143

14. Diaminopimelate decarboxylase, EC 4.1.1.20
   Meso-2,6-Diaminoheptanedioate + H+ -> CO2 + L-Lysine  (cytosol)
   Genes: k141_13_18
   Rhea 15101, 15102; KEGG R00451; MetaNetX MNXR97141

15. Lysine decarboxylase, EC 4.1.1.18
   H+ + L-Lysine -> 1,5-Diaminopentane + CO2  (cytosol)
   Genes: k141_111_54
   Rhea 22352, 22353; KEGG R00462; MetaNetX MNXR101256

16. L-allo-Threonine Aldolase
   L-Allo-threonine -> Acetaldehyde + Glycine  (cytosol)
   Genes: k141_18_55

Subsystem: Threonine and Lysine Metabolism